Pathway: Metabolic pathways - Faecalibacterium prausnitzii L2-6 (part 3 of 4)
KEGG pathway fpr01100
Organism: Faecalibacterium prausnitzii L2-6 (Prokaryotes > Bacteria > Clostridia > Faecalibacterium)
Genes are placed on KEGG's reference pathway by orthology. The organism may not use every step.

## Further reactions
- Butanoyl-CoA <=> Crotonoyl-CoA. Butanoyl-CoA + FAD <=> FADH2 + Crotonoyl-CoA (R01175, EC 1.3.8.1). Catalysed by butyryl-CoA dehydrogenase: FP2_20570.
- Crotonoyl-CoA <=> (S)-3-Hydroxybutanoyl-CoA. (S)-3-Hydroxybutanoyl-CoA <=> Crotonoyl-CoA + H2O (R03026, EC 4.2.1.150). Catalysed by short-chain-enoyl-CoA hydratase: FP2_20590.
- Acetoacetyl-CoA <=> Acetyl-CoA. 2 Acetyl-CoA <=> CoA + Acetoacetyl-CoA (R00238, EC 2.3.1.9). Catalysed by acetyl-CoA C-acetyltransferase: FP2_20600.
- Succinate <=> Fumarate. Quinone + Succinate <=> Hydroquinone + Fumarate (R02164, EC 1.3.5.1). Catalysed by succinate dehydrogenase flavoprotein subunit: FP2_29790; succinate dehydrogenase iron-sulfur subunit: FP2_29800.
- Fumarate <=> (S)-Malate. (S)-Malate <=> Fumarate + H2O (R01082, EC 4.2.1.2). Catalysed by fumarate hydratase subunit alpha: FP2_22920; fumarate hydratase subunit beta: FP2_22910.
- Acetyl-CoA <=> Pyruvate. 2 Reduced ferredoxin + Acetyl-CoA + CO2 + 2 H+ <=> 2 Oxidized ferredoxin + Pyruvate + CoA (R01196, EC 1.2.7.1). Catalysed by pyruvate-ferredoxin/flavodoxin oxidoreductase: FP2_19990.
- Acetyl-CoA <=> Pyruvate. Pyruvate + CoA + Oxidized flavodoxin <=> Acetyl-CoA + CO2 + Reduced flavodoxin (R10866, EC 1.2.8.1). Catalysed by pyruvate-ferredoxin/flavodoxin oxidoreductase: FP2_19990.
- Pyruvate <=> Phosphoenolpyruvate. ATP + Pyruvate + Orthophosphate <=> AMP + Phosphoenolpyruvate + Diphosphate (R00206, EC 2.7.9.1). Catalysed by pyruvate, orthophosphate dikinase: FP2_11200.
- 2-Oxoglutarate <=> L-Glutamate. L-Glutamate + NADP+ + H2O <=> 2-Oxoglutarate + Ammonia + NADPH + H+ (R00248, EC 1.4.1.13, 1.4.1.4). Catalysed by glutamate dehydrogenase (NADP+): FP2_19300; glutamate synthase (NADPH) large chain: FP2_19280; glutamate synthase (NADPH) small chain: FP2_14600, FP2_19270, FP2_21000.
- 7,8-Dihydroneopterin 3'-triphosphate <=> 7,8-Dihydroneopterin. 7,8-Dihydroneopterin 3'-triphosphate + 3 H2O <=> 7,8-Dihydroneopterin + 3 Orthophosphate (R04620, EC 3.1.3.1). Catalysed by alkaline phosphatase: FP2_24540.
- Dihydropteroate <=> Dihydrofolate. ATP + Dihydropteroate + L-Glutamate <=> ADP + Orthophosphate + Dihydrofolate (R02237, EC 6.3.2.12, 6.3.2.17). Catalysed by dihydrofolate synthase / folylpolyglutamate synthase: FP2_15280, FP2_27080.
- 5'-Methylthioadenosine <=> 5-Methylthio-D-ribose. 5'-Methylthioadenosine + H2O <=> Adenine + 5-Methylthio-D-ribose (R01401, EC 3.2.2.9). Catalysed by adenosylhomocysteine nucleosidase: FP2_13450.
- 1-(5-Phospho-D-ribosyl)-ATP <=> Phosphoribosyl-AMP. 1-(5-Phospho-D-ribosyl)-ATP + H2O <=> Phosphoribosyl-AMP + Diphosphate (R04035, EC 3.6.1.31). Catalysed by phosphoribosyl-AMP cyclohydrolase / phosphoribosyl-ATP pyrophosphohydrolase: FP2_32060.
- Phosphoribosyl-AMP <=> 5-(5-Phospho-D-ribosylaminoformimino)-1-(5-phosphoribosyl)-imidazole-4-carboxamide. Phosphoribosyl-AMP + H2O <=> 5-(5-Phospho-D-ribosylaminoformimino)-1-(5-phosphoribosyl)-imidazole-4-carboxamide (R04037, EC 3.5.4.19). Catalysed by phosphoribosyl-AMP cyclohydrolase / phosphoribosyl-ATP pyrophosphohydrolase: FP2_32060.
- L-Histidinol phosphate <=> L-Histidinol. L-Histidinol phosphate + H2O <=> L-Histidinol + Orthophosphate (R03013, EC 3.1.3.15). Catalysed by histidinol-phosphatase (PHP family): FP2_18610, FP2_32050.
- D-Glycerate <=> 2-Phospho-D-glycerate. D-Glycerate + ATP <=> 2-Phospho-D-glycerate + ADP (R08572, EC 2.7.1.165). Catalysed by glycerate 2-kinase: FP2_29060.
- alpha-D-Glucose 6-phosphate <=> beta-D-Glucose 6-phosphate (R02739, EC 5.3.1.9). Catalysed by glucose-6-phosphate isomerase: FP2_02620.
- 2-Phosphoglycolate <=> Glycolate. 2-Phosphoglycolate + H2O <=> Glycolate + Orthophosphate (R01334, EC 3.1.3.18). Catalysed by phosphoglycolate phosphatase: FP2_20280.
- Uridine <=> alpha-D-Ribose 1-phosphate. Uridine + Orthophosphate <=> Uracil + alpha-D-Ribose 1-phosphate (R01876, EC 2.4.2.2). Catalysed by pyrimidine-nucleoside phosphorylase: FP2_09890.
- Guanosine <=> alpha-D-Ribose 1-phosphate. Guanosine + Orthophosphate <=> Guanine + alpha-D-Ribose 1-phosphate (R02147, EC 2.4.2.1). Catalysed by purine-nucleoside phosphorylase: FP2_03890; purine-nucleoside phosphorylase: FP2_09830.
- GTP <=> 2,5-Diamino-6-(5-phospho-D-ribosylamino)pyrimidin-4(3H)-one. GTP + 4 H2O <=> Formate + 2,5-Diamino-6-(5-phospho-D-ribosylamino)pyrimidin-4(3H)-one + 2 Orthophosphate (R00425, EC 3.5.4.25). Catalysed by 3,4-dihydroxy 2-butanone 4-phosphate synthase / GTP cyclohydrolase II: FP2_23950.
- 2,5-Diamino-6-(5-phospho-D-ribosylamino)pyrimidin-4(3H)-one <=> 5-Amino-6-(5'-phosphoribosylamino)uracil. 2,5-Diamino-6-(5-phospho-D-ribosylamino)pyrimidin-4(3H)-one + H2O <=> 5-Amino-6-(5'-phosphoribosylamino)uracil + Ammonia (R03459, EC 3.5.4.26). Catalysed by diaminohydroxyphosphoribosylaminopyrimidine deaminase / 5-amino-6-(5-phosphoribosylamino)uracil reductase: FP2_23970.
- 5-Amino-6-(5'-phosphoribosylamino)uracil <=> 5-Amino-6-(5'-phospho-D-ribitylamino)uracil. 5-Amino-6-(5'-phospho-D-ribitylamino)uracil + NADP+ <=> 5-Amino-6-(5'-phosphoribosylamino)uracil + NADPH + H+ (R03458, EC 1.1.1.193). Catalysed by diaminohydroxyphosphoribosylaminopyrimidine deaminase / 5-amino-6-(5-phosphoribosylamino)uracil reductase: FP2_23970.
- D-Ribulose 5-phosphate <=> L-3,4-Dihydroxybutan-2-one 4-phosphate. D-Ribulose 5-phosphate <=> L-3,4-Dihydroxybutan-2-one 4-phosphate + Formate (R07281, EC 4.1.99.12). Catalysed by 3,4-dihydroxy 2-butanone 4-phosphate synthase / GTP cyclohydrolase II: FP2_23950.
- 5-Amino-6-(1-D-ribitylamino)uracil + L-3,4-Dihydroxybutan-2-one 4-phosphate <=> 6,7-Dimethyl-8-(D-ribityl)lumazine. 5-Amino-6-(1-D-ribitylamino)uracil + L-3,4-Dihydroxybutan-2-one 4-phosphate <=> 6,7-Dimethyl-8-(D-ribityl)lumazine + 2 H2O + Orthophosphate (R04457, EC 2.5.1.78). Catalysed by 6,7-dimethyl-8-ribityllumazine synthase: FP2_23940.
- Riboflavin <=> FMN. ATP + Riboflavin <=> ADP + FMN (R00549, EC 2.7.1.26). Catalysed by riboflavin kinase / FMN adenylyltransferase: FP2_30320.
- FMN <=> FAD. ATP + FMN <=> Diphosphate + FAD (R00161, EC 2.7.7.2). Catalysed by riboflavin kinase / FMN adenylyltransferase: FP2_30320.
- Adenylyl-[sulfur-carrier protein] <=> Thiocarboxy-[sulfur-carrier protein]. [Enzyme]-S-sulfanylcysteine + Adenylyl-[sulfur-carrier protein] + Reduced acceptor <=> AMP + Thiocarboxy-[sulfur-carrier protein] + [Enzyme]-cysteine + Acceptor (R07461, EC 2.8.1.4). Catalysed by tRNA uracil 4-sulfurtransferase: FP2_15530.
- beta-D-Glucuronoside <=> D-Glucuronate. H2O + beta-D-Glucuronoside <=> D-Glucuronate + Alcohol (R01478, EC 3.2.1.31). Catalysed by beta-glucuronidase: FP2_29940.
- Xylitol <=> D-Xylulose. Xylitol + NAD+ <=> D-Xylulose + NADH + H+ (R01896, EC 1.1.1.14). Catalysed by L-iditol 2-dehydrogenase: FP2_13950.
- N-Succinyl-2-L-amino-6-oxoheptanedioate <=> N-Succinyl-LL-2,6-diaminoheptanedioate. N-Succinyl-LL-2,6-diaminoheptanedioate + 2-Oxoglutarate <=> N-Succinyl-2-L-amino-6-oxoheptanedioate + L-Glutamate (R04475, EC 2.6.1.17). Catalysed by acetylornithine/N-succinyldiaminopimelate aminotransferase: FP2_28160.
- (GlcA)2 (GlcNAc)1 (S)1 <=> (GlcA)1 (GlcNAc)1 (S)1. G13040 + H2O <=> G09660 + D-Glucuronate (R07818, EC 3.2.1.31). Catalysed by beta-glucuronidase: FP2_29940.
- (3S)-3-Hydroxyadipyl-CoA <=> 3-Oxoadipyl-CoA. (3S)-3-Hydroxyadipyl-CoA + NAD+ <=> 3-Oxoadipyl-CoA + NADH + H+ (R06941, EC 1.1.1.157). Catalysed by 3-hydroxybutyryl-CoA dehydrogenase: FP2_20580.
- Nicotinate D-ribonucleotide <=> Deamino-NAD+. ATP + Nicotinate D-ribonucleotide <=> Diphosphate + Deamino-NAD+ (R03005, EC 2.7.7.18). Catalysed by nicotinate-nucleotide adenylyltransferase: FP2_02260.
- Deamino-NAD+ <=> NAD+. ATP + Deamino-NAD+ + L-Glutamine + H2O <=> AMP + Diphosphate + NAD+ + L-Glutamate (R00257, EC 6.3.5.1). Catalysed by NAD+ synthase (glutamine-hydrolysing): FP2_09800.
- L-Leucine <=> 4-Methyl-2-oxopentanoate. L-Leucine + 2-Oxoglutarate <=> 4-Methyl-2-oxopentanoate + L-Glutamate (R01090, EC 2.6.1.42). Catalysed by branched-chain amino acid aminotransferase: FP2_28020.
- (S)-3-Hydroxy-3-methylglutaryl-CoA <=> Acetoacetate. (S)-3-Hydroxy-3-methylglutaryl-CoA <=> Acetyl-CoA + Acetoacetate (R01360, EC 4.1.3.4). Catalysed by hydroxymethylglutaryl-CoA lyase: FP2_10710.
- D-Fructose 6-phosphate <=> D-Mannose 6-phosphate. D-Mannose 6-phosphate <=> D-Fructose 6-phosphate (R00772, EC 5.3.1.8). Catalysed by mannose-6-phosphate isomerase: FP2_24170.
- Oxaloacetate <=> L-Aspartate. L-Aspartate + 2-Oxoglutarate <=> Oxaloacetate + L-Glutamate (R00355, EC 2.6.1.1). Catalysed by aspartate aminotransferase: FP2_11280.
- Anthraniloyl-CoA <=> 2-Methylquinolin-4-ol. Anthraniloyl-CoA + 2 Malonyl-CoA <=> 2-Methylquinolin-4-ol + 3 CO2 + 3 CoA (R12049, EC 2.3.1.-). Catalysed by acyl carrier protein: FP2_15810, FP2_20890, FP2_24520.
- 2-Dehydropantoate <=> (R)-Pantoate. (R)-Pantoate + NADP+ <=> 2-Dehydropantoate + NADPH + H+ (R02472, EC 1.1.1.169). Catalysed by 2-dehydropantoate 2-reductase: FP2_18830, FP2_20430.
- 6-Carboxy-5,6,7,8-tetrahydropterin <=> 7-Carboxy-7-carbaguanine. 6-Carboxy-5,6,7,8-tetrahydropterin <=> 7-Carboxy-7-carbaguanine + Ammonia (R10002, EC 4.3.99.3). Catalysed by 7-carboxy-7-deazaguanine synthase: FP2_22810.
- 5,10-Methylenetetrahydrofolate <=> 5-Methyltetrahydrofolate. 5-Methyltetrahydrofolate + NAD+ <=> 5,10-Methylenetetrahydrofolate + NADH + H+ (R07168, EC 1.5.1.54). Catalysed by methionine synthase / methylenetetrahydrofolate reductase (NADH): FP2_27030.
- 2-Oxo-3-hydroxy-4-phosphobutanoate <=> O-Phospho-4-hydroxy-L-threonine. O-Phospho-4-hydroxy-L-threonine + 2-Oxoglutarate <=> 2-Oxo-3-hydroxy-4-phosphobutanoate + L-Glutamate (R05085, EC 2.6.1.52). Catalysed by phosphoserine aminotransferase: FP2_25000.
- D-Galactonate <=> 2-Dehydro-3-deoxy-D-galactonate. D-Galactonate <=> 2-Dehydro-3-deoxy-D-galactonate + H2O (R03033, EC 4.2.1.6). Catalysed by galactonate dehydratase: FP2_08870, FP2_27670, FP2_27680, FP2_27700.
- Inosine <=> Hypoxanthine. Inosine + Orthophosphate <=> Hypoxanthine + alpha-D-Ribose 1-phosphate (R01863, EC 2.4.2.1). Catalysed by purine-nucleoside phosphorylase: FP2_03890; purine-nucleoside phosphorylase: FP2_09830.
- Thiamin monophosphate <=> Thiamine. Thiamin monophosphate + H2O <=> Thiamine + Orthophosphate (R02135, EC 3.1.3.1, 3.1.3.100). Catalysed by alkaline phosphatase: FP2_24540; ribosome biogenesis GTPase / thiamine phosphate phosphatase: FP2_06130.
- Thiamine <=> Thiamin diphosphate. ATP + Thiamine <=> AMP + Thiamin diphosphate (R00619, EC 2.7.6.2). Catalysed by thiamine pyrophosphokinase: FP2_06140.
- L-Threonine <=> 2-Oxobutanoate. L-Threonine <=> 2-Oxobutanoate + Ammonia (R00996, EC 4.3.1.19). Catalysed by threonine dehydratase: FP2_26200.
- Ammonia <=> L-Glutamine. ATP + L-Glutamate + Ammonia <=> ADP + Orthophosphate + L-Glutamine (R00253, EC 6.3.1.2). Catalysed by glutamine synthetase: FP2_01720, FP2_01730.
- D-Glyceraldehyde <=> D-Glycerate. D-Glyceraldehyde + H2O + Oxidized ferredoxin <=> D-Glycerate + H+ + Reduced ferredoxin (R08571, EC 1.2.7.5). Catalysed by aldehyde:ferredoxin oxidoreductase: FP2_26020.
- Propanoyl-CoA <=> Propenoyl-CoA. Electron-transferring flavoprotein + Propanoyl-CoA <=> Reduced electron-transferring flavoprotein + Propenoyl-CoA (R04432, EC 1.3.8.1). Catalysed by butyryl-CoA dehydrogenase: FP2_20570.
- Reduced FMN <=> FMN. Reduced FMN + NAD+ <=> FMN + NADH + H+ (R05705, EC 1.5.1.39). Catalysed by FMN reductase [NAD(P)H]: FP2_26480.
- L-Serine <=> Pyruvate. L-Serine <=> Pyruvate + Ammonia (R00220, EC 4.3.1.17, 4.3.1.19). Catalysed by L-serine dehydratase: FP2_19790, FP2_25670, FP2_25680; threonine dehydratase: FP2_26200.
- UDP-N-acetyl-2-amino-2-deoxy-D-glucuronate <=> UDP-2-acetamido-2-deoxy-alpha-D-ribo-hex-3-uluronate. UDP-N-acetyl-2-amino-2-deoxy-D-glucuronate + NAD+ <=> UDP-2-acetamido-2-deoxy-alpha-D-ribo-hex-3-uluronate + NADH + H+ (R10140, EC 1.1.1.335). Catalysed by UDP-N-acetyl-2-amino-2-deoxyglucuronate dehydrogenase: FP2_24960.
- S-Adenosyl-L-methionine <=> S-Adenosyl-L-homocysteine. S-Adenosyl-L-methionine + DNA cytosine <=> S-Adenosyl-L-homocysteine + 5-Methylcytosine in DNA (R04858, EC 2.1.1.37). Catalysed by DNA (cytosine-5)-methyltransferase 1: FP2_16350.
- 1-Acyl-sn-glycerol 3-phosphate <=> Phosphatidate. Phosphatidate + CoA <=> 1-Acyl-sn-glycerol 3-phosphate + Acyl-CoA (R02241, EC 2.3.1.51). Catalysed by 1-acyl-sn-glycerol-3-phosphate acyltransferase: FP2_30580.
- (S)-1-Pyrroline-5-carboxylate <=> L-Proline. L-Proline + NAD+ <=> (S)-1-Pyrroline-5-carboxylate + NADH + H+ (R01248, EC 1.5.1.2). Catalysed by pyrroline-5-carboxylate reductase: FP2_20660.
- Prephenate <=> Phenylpyruvate. Prephenate <=> Phenylpyruvate + H2O + CO2 (R01373, EC 4.2.1.51). Catalysed by chorismate mutase / prephenate dehydratase: FP2_11940.
- Phenylpyruvate <=> L-Phenylalanine. L-Phenylalanine + 2-Oxoglutarate <=> Phenylpyruvate + L-Glutamate (R00694, EC 2.6.1.1). Catalysed by aspartate aminotransferase: FP2_11280.
- alpha-D-Glucose 6-phosphate <=> D-Glucose 1-phosphate. D-Glucose 1-phosphate <=> alpha-D-Glucose 6-phosphate (R00959, EC 5.4.2.2). Catalysed by phosphoglucomutase: FP2_09940.
- Pectin <=> Pectate. Pectin + n H2O <=> n Methanol + Pectate (R02362, EC 3.1.1.11). Catalysed by pectinesterase: FP2_11340.
- Phosphatidate <=> CDP-diacylglycerol. CTP + Phosphatidate <=> Diphosphate + CDP-diacylglycerol (R01799, EC 2.7.7.41). Catalysed by phosphatidate cytidylyltransferase: FP2_05530.
- L-Arogenate <=> L-Phenylalanine. L-Arogenate <=> L-Phenylalanine + H2O + CO2 (R00691, EC 4.2.1.51). Catalysed by chorismate mutase / prephenate dehydratase: FP2_11940.
- UDP-alpha-D-galactose <=> UDP-alpha-D-galactofuranose (R00505, EC 5.4.99.9). Catalysed by UDP-galactopyranose mutase: FP2_16040.
- Hexadecanoic acid <=> Palmitoyl-CoA. ATP + Hexadecanoic acid + CoA <=> AMP + Palmitoyl-CoA + Diphosphate (R01280, EC 6.2.1.3). Catalysed by long-chain-fatty-acid---CoA ligase: FP2_24500, FP2_24510, FP2_26770.
- D-Ribose 5-phosphate <=> 5-Phospho-alpha-D-ribose 1-diphosphate. ATP + D-Ribose 5-phosphate <=> AMP + 5-Phospho-alpha-D-ribose 1-diphosphate (R01049, EC 2.7.6.1). Catalysed by ribose-phosphate pyrophosphokinase: FP2_30650.
- Malonyl-[acyl-carrier protein] + Hexadecanoyl-[acp] <=> 3-Oxostearoyl-[acp]. Hexadecanoyl-[acp] + Malonyl-[acyl-carrier protein] <=> 3-Oxostearoyl-[acp] + Acyl-carrier protein + CO2 (R07762, EC 2.3.1.179). Catalysed by 3-oxoacyl-[acyl-carrier-protein] synthase II: FP2_20810.
- 3-Oxostearoyl-[acp] <=> (3R)-3-Hydroxyoctadecanoyl-[acyl-carrier protein]. 3-Oxostearoyl-[acp] + NADPH + H+ <=> (3R)-3-Hydroxyoctadecanoyl-[acyl-carrier protein] + NADP+ (R07763, EC 1.1.1.100). Catalysed by 3-oxoacyl-[acyl-carrier protein] reductase: FP2_20820.
- (3R)-3-Hydroxyoctadecanoyl-[acyl-carrier protein] <=> (2E)-Octadecenoyl-[acp]. (3R)-3-Hydroxyoctadecanoyl-[acyl-carrier protein] <=> (2E)-Octadecenoyl-[acp] + H2O (R07764, EC 2.3.1.-, 4.2.1.-). Catalysed by 3-hydroxyacyl-[acyl-carrier-protein] dehydratase: FP2_20800.
- (2E)-Octadecenoyl-[acp] <=> Octadecanoyl-[acyl-carrier protein]. (2E)-Octadecenoyl-[acp] + NADH + H+ <=> Octadecanoyl-[acyl-carrier protein] + NAD+ (R07765, EC 1.3.1.9). Catalysed by enoyl-[acyl-carrier protein] reductase II: FP2_20850.
- CoA <=> Acyl-carrier protein. CoA + Apo-[acyl-carrier protein] <=> Adenosine 3',5'-bisphosphate + Acyl-carrier protein (R01625, EC 2.7.8.7). Catalysed by holo-[acyl-carrier protein] synthase: FP2_22880.
- Pantetheine 4'-phosphate <=> Dephospho-CoA. Dephospho-CoA + H2O <=> Pantetheine 4'-phosphate + AMP (R03036, EC 3.6.1.9). Catalysed by nucleoside triphosphate diphosphatase: FP2_10070.
- Acetoacetyl-CoA <=> (S)-3-Hydroxybutanoyl-CoA. (S)-3-Hydroxybutanoyl-CoA + NADP+ <=> Acetoacetyl-CoA + NADPH + H+ (R01976, EC 1.1.1.157). Catalysed by 3-hydroxybutyryl-CoA dehydrogenase: FP2_20580.
- Propanoyl-CoA <=> Propanoyl phosphate. Propanoyl-CoA + Orthophosphate <=> Propanoyl phosphate + CoA (R00921, EC 2.3.1.8). Catalysed by phosphate acetyltransferase: FP2_03100.
- L-Glutamate <=> L-Glutamine. L-Glutamine + H2O <=> L-Glutamate + Ammonia (R00256, EC 6.3.5.5). Catalysed by carbamoyl-phosphate synthase large subunit: FP2_15440; carbamoyl-phosphate synthase small subunit: FP2_15430.
- L-Glutamate <=> D-Glutamate (R00260, EC 5.1.1.3). Catalysed by glutamate racemase: FP2_02390.
- 2-Oxoglutarate <=> L-Glutamate. 2 L-Glutamate + NADP+ <=> L-Glutamine + 2-Oxoglutarate + NADPH + H+ (R00114, EC 1.4.1.13). Catalysed by glutamate synthase (NADPH) large chain: FP2_19280; glutamate synthase (NADPH) small chain: FP2_14600, FP2_19270, FP2_21000.
- (4R)-4-Hydroxy-2-oxoglutarate <=> L-erythro-4-Hydroxyglutamate. L-erythro-4-Hydroxyglutamate + 2-Oxoglutarate <=> (4R)-4-Hydroxy-2-oxoglutarate + L-Glutamate (R05052, EC 2.6.1.1). Catalysed by aspartate aminotransferase: FP2_11280.
- Glycine <=> L-Threonine. L-Threonine <=> Glycine + Acetaldehyde (R00751, EC 4.1.2.48). Catalysed by threonine aldolase: FP2_25470.
- Ammonia <=> Hydroxylamine. Ammonia + NAD+ + H2O <=> Hydroxylamine + NADH + H+ (R00143, EC 1.7.99.1). Catalysed by hydroxylamine reductase: FP2_19290.
- Pyruvate <=> Acetyl-CoA. Acetyl-CoA + Formate <=> CoA + Pyruvate (R00212, EC 2.3.1.54). Catalysed by formate C-acetyltransferase: FP2_24860.
- L-Cysteate <=> 3-Sulfopyruvate. L-Cysteate + 2-Oxoglutarate <=> 3-Sulfopyruvate + L-Glutamate (R02433, EC 2.6.1.1). Catalysed by aspartate aminotransferase: FP2_11280.
- D-Alanine <=> D-Alanyl-D-alanine. ATP + 2 D-Alanine <=> ADP + Orthophosphate + D-Alanyl-D-alanine (R01150, EC 6.3.2.4). Catalysed by D-alanine-D-alanine ligase: FP2_02400.
- 3-Sulfinylpyruvate <=> 3-Sulfino-L-alanine. 3-Sulfino-L-alanine + 2-Oxoglutarate <=> 3-Sulfinylpyruvate + L-Glutamate (R02619, EC 2.6.1.1). Catalysed by aspartate aminotransferase: FP2_11280.
- L-Cysteine + [Enzyme]-cysteine <=> [Enzyme]-S-sulfanylcysteine. [Enzyme]-cysteine + L-Cysteine <=> [Enzyme]-S-sulfanylcysteine + L-Alanine (R07460, EC 2.8.1.7). Catalysed by cysteine desulfurase: FP2_06920, FP2_23220.
- Mercaptopyruvate <=> L-Cysteine. L-Cysteine + 2-Oxoglutarate <=> Mercaptopyruvate + Glutamate (R00896, EC 2.6.1.1). Catalysed by aspartate aminotransferase: FP2_11280.
- Methylglyoxal <=> Hydroxyacetone. Methylglyoxal + NADH + H+ <=> Hydroxyacetone + NAD+ (R10718, EC 1.1.1.-). Catalysed by methylglyoxal reductase: FP2_12110.
- Phosphoenolpyruvate <=> Pyruvate. Nucleoside triphosphate + Pyruvate <=> NDP + Phosphoenolpyruvate (R02320, EC 2.7.1.40). Catalysed by pyruvate kinase: FP2_09760.
- Oxaloacetate <=> Pyruvate. Oxaloacetate + 2 Sodium cation <=> Pyruvate + CO2 + 2 Sodium cation (R12212, EC 7.2.4.2). Catalysed by oxaloacetate decarboxylase (Na+ extruding) subunit alpha: FP2_06020; carboxybiotin decarboxylase: FP2_04240, FP2_05280.
- L-Threonine O-3-phosphate <=> D-1-Aminopropan-2-ol O-phosphate. L-Threonine O-3-phosphate <=> D-1-Aminopropan-2-ol O-phosphate + CO2 (R06530, EC 4.1.1.81). Catalysed by threonine-phosphate decarboxylase: FP2_02910.
- 2-Methylpropanoyl-CoA <=> 2-Methylprop-2-enoyl-CoA. 2-Methylpropanoyl-CoA + Acceptor <=> 2-Methylprop-2-enoyl-CoA + Reduced acceptor (R02661, EC 1.3.8.1). Catalysed by butyryl-CoA dehydrogenase: FP2_20570.
- (S)-4-Hydroxymandelate <=> 4-Hydroxyphenylglyoxylate. (S)-4-Hydroxymandelate + Oxygen <=> 4-Hydroxyphenylglyoxylate + Hydrogen peroxide (R06633, EC 1.1.3.46). Catalysed by 4-hydroxymandelate oxidase: FP2_21160.
- Mandelonitrile <=> Prunasin. Prunasin + H2O <=> Mandelonitrile + D-Glucose (R02558, EC 3.2.1.21). Catalysed by beta-glucosidase: FP2_13740, FP2_13750.
- Prunasin <=> Amygdalin. Prunasin + D-Glucose <=> Amygdalin + H2O (R02985, EC 3.2.1.21). Catalysed by beta-glucosidase: FP2_13740, FP2_13750.
- Quercetin <=> Isoquercitrin. Isoquercitrin + H2O <=> Quercetin + beta-D-Glucose (R13065, EC 3.2.1.21). Catalysed by beta-glucosidase: FP2_13740, FP2_13750.
- Glycerone phosphate <=> Methylglyoxal. Glycerone phosphate <=> Methylglyoxal + Orthophosphate (R01016, EC 4.2.3.3). Catalysed by methylglyoxal synthase: FP2_15990, FP2_20690.
- D-Fructose 6-phosphate <=> D-Fructose 1,6-bisphosphate. Diphosphate + D-Fructose 6-phosphate <=> Orthophosphate + D-Fructose 1,6-bisphosphate (R00764, EC 2.7.1.90). Catalysed by ATP-dependent phosphofructokinase / diphosphate-dependent phosphofructokinase: FP2_05410, FP2_05420, FP2_26310.
- GTP <=> GMP. GTP + H2O <=> GMP + Diphosphate (R00426, EC 3.6.1.9). Catalysed by nucleoside triphosphate diphosphatase: FP2_10070.
- GTP <=> Guanosine 3'-diphosphate 5'-triphosphate. ATP + GTP <=> AMP + Guanosine 3'-diphosphate 5'-triphosphate (R00429, EC 2.7.6.5). Catalysed by GTP diphosphokinase / guanosine-3',5'-bis(diphosphate) 3'-diphosphatase: FP2_10010.
- Guanosine 3',5'-bis(diphosphate) <=> GDP. Guanosine 3',5'-bis(diphosphate) + H2O <=> GDP + Diphosphate (R00336, EC 3.1.7.2). Catalysed by GTP diphosphokinase / guanosine-3',5'-bis(diphosphate) 3'-diphosphatase: FP2_10010.
- GDP <=> GTP. GTP + Pyruvate <=> GDP + Phosphoenolpyruvate (R00430, EC 2.7.1.40). Catalysed by pyruvate kinase: FP2_09760.
- Guanine <=> GMP. GMP + Diphosphate <=> Guanine + 5-Phospho-alpha-D-ribose 1-diphosphate (R01229, EC 2.4.2.22, 2.4.2.8). Catalysed by hypoxanthine phosphoribosyltransferase: FP2_16080; xanthine phosphoribosyltransferase: FP2_01800.
- Xanthine <=> Xanthosine 5'-phosphate. Xanthosine 5'-phosphate + Diphosphate <=> Xanthine + 5-Phospho-alpha-D-ribose 1-diphosphate (R02142, EC 2.4.2.22, 2.4.2.8). Catalysed by hypoxanthine phosphoribosyltransferase: FP2_16080; xanthine phosphoribosyltransferase: FP2_01800.
- Xanthosine <=> Xanthine. Xanthosine + Orthophosphate <=> Xanthine + alpha-D-Ribose 1-phosphate (R02297, EC 2.4.2.1). Catalysed by purine-nucleoside phosphorylase: FP2_03890; purine-nucleoside phosphorylase: FP2_09830.
- dGTP <=> dGMP. dGTP + H2O <=> dGMP + Diphosphate (R01855, EC 3.6.1.-). Catalysed by XTP/dITP diphosphohydrolase: FP2_02240.
- dGTP <=> Deoxyguanosine. dGTP + H2O <=> Deoxyguanosine + Triphosphate (R01856, EC 3.1.5.1). Catalysed by dGTPase: FP2_18700.
- Deoxyguanosine <=> dGMP. dGMP + H2O <=> Deoxyguanosine + Orthophosphate (R01968, EC 3.1.3.89). Catalysed by 5'-deoxynucleotidase: FP2_09550.
- Deoxyguanosine <=> Guanine. Deoxyguanosine + Orthophosphate <=> Guanine + 2-Deoxy-D-ribose 1-phosphate (R01969, EC 2.4.2.1). Catalysed by purine-nucleoside phosphorylase: FP2_03890; purine-nucleoside phosphorylase: FP2_09830.
- GTP <=> dGTP. GTP + Formate <=> dGTP + CO2 + H2O (R11633, EC 1.1.98.6). Catalysed by ribonucleoside-triphosphate reductase (formate): FP2_22530.
- Folinic acid <=> 5,10-Methenyltetrahydrofolate. ATP + Folinic acid + H+ <=> ADP + Orthophosphate + 5,10-Methenyltetrahydrofolate (R02301, EC 6.3.3.2). Catalysed by 5-formyltetrahydrofolate cyclo-ligase: FP2_09710.
- Tetrahydrofolate <=> 10-Formyltetrahydrofolate. L-Methionyl-tRNA + 10-Formyltetrahydrofolate <=> Tetrahydrofolate + N-Formylmethionyl-tRNA (R03940, EC 2.1.2.9). Catalysed by methionyl-tRNA formyltransferase: FP2_06080.
- L-Methionine <=> Methanethiol. O-Acetyl-L-homoserine + Methanethiol <=> L-Methionine + Acetate (R00651, EC 2.5.1.49). Catalysed by O-acetylhomoserine (thiol)-lyase: FP2_24380, FP2_30400.
- Thiosulfate <=> Sulfite. Thiosulfate + Cyanide ion <=> Sulfite + Thiocyanate (R01931, EC 2.8.1.1). Catalysed by thiosulfate sulfurtransferase: FP2_23540.
- P1,P4-Bis(5'-adenosyl)tetraphosphate <=> ADP. P1,P4-Bis(5'-adenosyl)tetraphosphate + H2O <=> 2 ADP (R00125, EC 3.6.1.41). Catalysed by bis(5'-nucleosyl)-tetraphosphatase (symmetrical): FP2_02270.
- Adenosine <=> Adenine. Adenosine + Orthophosphate <=> Adenine + alpha-D-Ribose 1-phosphate (R01561, EC 2.4.2.1). Catalysed by purine-nucleoside phosphorylase: FP2_03890; purine-nucleoside phosphorylase: FP2_09830.
- ATP <=> AMP. ATP + H2O <=> AMP + Diphosphate (R00087, EC 3.6.1.9). Catalysed by nucleoside triphosphate diphosphatase: FP2_10070.
- dATP <=> dADP. dATP + Pyruvate <=> dADP + Phosphoenolpyruvate (R01138, EC 2.7.1.40). Catalysed by pyruvate kinase: FP2_09760.
- dADP <=> dAMP. ATP + dAMP <=> ADP + dADP (R01547, EC 2.7.4.3). Catalysed by adenylate kinase: FP2_14920.
- dAMP <=> Deoxyadenosine. dAMP + H2O <=> Deoxyadenosine + Orthophosphate (R02088, EC 3.1.3.89). Catalysed by 5'-deoxynucleotidase: FP2_09550.
- Deoxyadenosine <=> Adenine. Deoxyadenosine + Orthophosphate <=> Adenine + 2-Deoxy-D-ribose 1-phosphate (R02557, EC 2.4.2.1). Catalysed by purine-nucleoside phosphorylase: FP2_03890; purine-nucleoside phosphorylase: FP2_09830.
- ATP <=> dATP. ATP + Formate <=> dATP + CO2 + H2O (R11634, EC 1.1.98.6). Catalysed by ribonucleoside-triphosphate reductase (formate): FP2_22530.
- Cob(I)yrinate a,c diamide <=> Adenosyl cobyrinate a,c diamide. Cob(I)yrinate a,c diamide + ATP <=> Adenosyl cobyrinate a,c diamide + Triphosphate (R05220, EC 2.5.1.17). Catalysed by cob(I)alamin adenosyltransferase: FP2_02930.
- Hypoxanthine <=> Adenine. Adenine + H2O <=> Hypoxanthine + Ammonia (R01244, EC 3.5.4.2). Catalysed by adenine deaminase: FP2_03930.
- Hypoxanthine <=> Deoxyinosine. Deoxyinosine + Orthophosphate <=> Hypoxanthine + 2-Deoxy-D-ribose 1-phosphate (R02748, EC 2.4.2.1). Catalysed by purine-nucleoside phosphorylase: FP2_03890; purine-nucleoside phosphorylase: FP2_09830.
- IMP <=> Hypoxanthine. IMP + Diphosphate <=> Hypoxanthine + 5-Phospho-alpha-D-ribose 1-diphosphate (R01132, EC 2.4.2.8). Catalysed by hypoxanthine phosphoribosyltransferase: FP2_16080.
- 2-Oxobutanoate <=> Propanoyl-CoA. 2-Oxobutanoate + CoA <=> Propanoyl-CoA + Formate (R06987, EC 2.3.1.54). Catalysed by formate C-acetyltransferase: FP2_24860.
- D-Fructose <=> D-Fructose 6-phosphate. ATP + D-Fructose <=> ADP + D-Fructose 6-phosphate (R00760, EC 2.7.1.4). Catalysed by fructokinase: FP2_08640, FP2_13980, FP2_24710.
- D-Fructose 1-phosphate <=> Glycerone phosphate. D-Fructose 1-phosphate <=> Glycerone phosphate + D-Glyceraldehyde (R02568, EC 4.1.2.13). Catalysed by fructose-bisphosphate aldolase, class II: FP2_25510.
- D-Fructose 1-phosphate <=> D-Fructose 1,6-bisphosphate. ATP + D-Fructose 1-phosphate <=> ADP + D-Fructose 1,6-bisphosphate (R13203, EC 2.7.1.56). Catalysed by 1-phosphofructokinase: FP2_26720.
- D-Fructose <=> D-Fructose 1-phosphate. Protein N(pi)-phospho-L-histidine + D-Fructose <=> Protein histidine + D-Fructose 1-phosphate (R03232, EC 2.7.1.202). Catalysed by fructose PTS system EIIBC or EIIC component: FP2_26730.
- alpha-D-Glucose <=> beta-D-Glucose (R01602, EC 5.1.3.3). Catalysed by aldose 1-epimerase: FP2_19850.
- beta-D-Glucose <=> beta-D-Glucose 6-phosphate. ATP + beta-D-Glucose <=> ADP + beta-D-Glucose 6-phosphate (R01600, EC 2.7.1.2). Catalysed by glucokinase: FP2_31340.
- alpha-D-Glucose <=> Dextrin. Dextrin + H2O <=> D-Glucose + Dextrin (R01791, EC 3.2.1.10). Catalysed by oligo-1,6-glucosidase: FP2_08740.
- alpha-D-Glucose 6-phosphate <=> alpha-D-Glucose. Protein N(pi)-phospho-L-histidine + D-Glucose <=> Protein histidine + alpha-D-Glucose 6-phosphate (R02738, EC 2.7.1.199). Catalysed by sugar PTS system EIIA component: FP2_25460; glucose PTS system EIICBA or EIICB component: FP2_17520.
- CTP <=> CMP. CTP + H2O <=> CMP + Diphosphate (R00515, EC 3.6.1.9, 3.6.1.-). Catalysed by nucleoside triphosphate diphosphatase: FP2_10070; nucleoside triphosphate pyrophosphatase: FP2_15940.
- Cytidine <=> Uridine. Cytidine + H2O <=> Uridine + Ammonia (R01878, EC 3.5.4.5). Catalysed by cytidine deaminase: FP2_09840.
- Cytidine <=> Cytosine. Cytidine + Orthophosphate <=> Cytosine + alpha-D-Ribose 1-phosphate (R02296, EC 2.4.2.2). Catalysed by pyrimidine-nucleoside phosphorylase: FP2_09890.
- CMP <=> Cytidine. ATP + Cytidine <=> ADP + CMP (R00513, EC 2.7.1.48). Catalysed by uridine kinase: FP2_10050, FP2_14540.
- CMP <=> Cytidine. UTP + Cytidine <=> UDP + CMP (R00516). Catalysed by uridine kinase: FP2_10050, FP2_14540.
- CMP <=> Cytidine. GTP + Cytidine <=> GDP + CMP (R00517, EC 2.7.1.48). Catalysed by uridine kinase: FP2_10050, FP2_14540.
- CMP <=> Cytidine. dATP + Cytidine <=> dADP + CMP (R01548). Catalysed by uridine kinase: FP2_10050, FP2_14540.
- CMP <=> Cytidine. dGTP + Cytidine <=> dGDP + CMP (R02091). Catalysed by uridine kinase: FP2_10050, FP2_14540.
- CMP <=> Cytidine. dCTP + Cytidine <=> dCDP + CMP (R02371). Catalysed by uridine kinase: FP2_10050, FP2_14540.
- CMP <=> Cytidine. dUTP + Cytidine <=> dUDP + CMP (R02372). Catalysed by uridine kinase: FP2_10050, FP2_14540.
- CDP <=> CMP. ATP + CMP <=> ADP + CDP (R00512, EC 2.7.4.25). Catalysed by CMP/dCMP kinase: FP2_30570.
- dUDP <=> dUMP. ATP + dUMP <=> ADP + dUDP (R02098, EC 2.7.4.9). Catalysed by dTMP kinase: FP2_05310.
- dUMP <=> dCMP. dCMP + H2O <=> dUMP + Ammonia (R01663, EC 3.5.4.12). Catalysed by dCMP deaminase: FP2_23870.
- dUTP <=> UTP. UTP + Formate <=> dUTP + CO2 + H2O (R11635, EC 1.1.98.6). Catalysed by ribonucleoside-triphosphate reductase (formate): FP2_22530.
- CTP <=> dCTP. CTP + Formate <=> dCTP + CO2 + H2O (R11636, EC 1.1.98.6). Catalysed by ribonucleoside-triphosphate reductase (formate): FP2_22530.
- Glutaconyl-1-CoA <=> Crotonoyl-CoA. Glutaconyl-1-CoA <=> Crotonoyl-CoA + CO2 (R03028, EC 1.3.8.6, 7.2.4.5). Catalysed by carboxybiotin decarboxylase: FP2_04240, FP2_05280.
- L-Serine <=> Dehydroalanine. L-Serine <=> Dehydroalanine + H2O (R00590, EC 4.3.1.17). Catalysed by L-serine dehydratase: FP2_19790, FP2_25670, FP2_25680.
- Hydroxyproline <=> L-1-Pyrroline-3-hydroxy-5-carboxylate. Hydroxyproline + NAD+ <=> L-1-Pyrroline-3-hydroxy-5-carboxylate + NADH + H+ (R03291, EC 1.5.1.2). Catalysed by pyrroline-5-carboxylate reductase: FP2_20660.
- Hydroxyproline <=> L-1-Pyrroline-3-hydroxy-5-carboxylate. Hydroxyproline + NADP+ <=> L-1-Pyrroline-3-hydroxy-5-carboxylate + NADPH + H+ (R03293, EC 1.5.1.2). Catalysed by pyrroline-5-carboxylate reductase: FP2_20660.
- alpha-D-Ribose 1-phosphate <=> D-Ribose 5-phosphate (R01057, EC 5.4.2.2, 5.4.2.7). Catalysed by phosphoglucomutase: FP2_09940; phosphopentomutase: FP2_09770.
- UMP <=> UTP. UTP + H2O <=> UMP + Diphosphate (R00662, EC 3.6.1.9, 3.6.1.-). Catalysed by nucleoside triphosphate diphosphatase: FP2_10070; nucleoside triphosphate pyrophosphatase: FP2_15940.
- UMP <=> Uracil. UMP + Diphosphate <=> Uracil + 5-Phospho-alpha-D-ribose 1-diphosphate (R00966, EC 2.4.2.9). Catalysed by uracil phosphoribosyltransferase: FP2_25830.
- UMP <=> Uridine. UTP + Uridine <=> UDP + UMP (R00967). Catalysed by uridine kinase: FP2_10050, FP2_14540.
- UMP <=> Uridine. GTP + Uridine <=> GDP + UMP (R00968, EC 2.7.1.48). Catalysed by uridine kinase: FP2_10050, FP2_14540.
- UMP <=> Uridine. ITP + Uridine <=> IDP + UMP (R00970). Catalysed by uridine kinase: FP2_10050, FP2_14540.
- UMP <=> Uridine. dGTP + Uridine <=> dGDP + UMP (R01880). Catalysed by uridine kinase: FP2_10050, FP2_14540.
- UMP <=> Uridine. dTTP + Uridine <=> dTDP + UMP (R02097). Catalysed by uridine kinase: FP2_10050, FP2_14540.
- UMP <=> Uridine. dCTP + Uridine <=> dCDP + UMP (R02327). Catalysed by uridine kinase: FP2_10050, FP2_14540.
- UMP <=> Uridine. dUTP + Uridine <=> dUDP + UMP (R02332). Catalysed by uridine kinase: FP2_10050, FP2_14540.
- Thiamin diphosphate <=> Thiamin monophosphate. Thiamin diphosphate + H2O <=> Thiamin monophosphate + Orthophosphate (R00615, EC 3.6.1.-). Catalysed by ribosome biogenesis GTPase / thiamine phosphate phosphatase: FP2_06130.
- Thiamin diphosphate <=> Thiamin triphosphate. Thiamin diphosphate + ADP <=> Thiamin triphosphate + AMP (R11319, EC 2.7.4.3). Catalysed by adenylate kinase: FP2_14920.
- meso-2,6-Diaminoheptanedioate <=> UDP-N-acetylmuramoyl-L-alanyl-gamma-D-glutamyl-meso-2,6-diaminopimelate. ATP + UDP-N-acetylmuramoyl-L-alanyl-D-glutamate + meso-2,6-Diaminoheptanedioate <=> ADP + Orthophosphate + UDP-N-acetylmuramoyl-L-alanyl-gamma-D-glutamyl-meso-2,6-diaminopimelate (R02788, EC 6.3.2.13). Catalysed by UDP-N-acetylmuramoyl-L-alanyl-D-glutamate--2,6-diaminopimelate ligase: FP2_25210.
